# Cardiolipin Biosynthesis CL(18:1(9Z)/22:6(4Z,7Z,10Z,13Z,16Z,19Z)/18:2(9Z,12Z)/16:1(9Z)) (SMP0216309)

Organism: Homo sapiens
Category: Metabolite Pathway / Metabolic

## Description
Cardiolipin (CL) is an important component of the inner mitochondrial membrane where it constitutes about 20% of the total lipid composition. It is essential for the optimal function of numerous enzymes that are involved in mitochondrial energy metabolism (Wikipedia). Cardiolipin biosynthesis occurs mainly in the mitochondria, but there also exists an alternative synthesis route for CDP-diacylglycerol that takes place in the endoplasmic reticulum. This second route may supplement this pathway. All membrane-localized enzymes are coloured dark green in the image. First, dihydroxyacetone phosphate (or glycerone phosphate) from glycolysis is used by the cytosolic enzyme glycerol-3-phosphate dehydrogenase [NAD(+)] to synthesize sn-glycerol 3-phosphate. Second, the mitochondrial outer membrane enzyme glycerol-3-phosphate acyltransferase esterifies an acyl-group to the sn-1 position of sn-glycerol 3-phosphate to form 1-acyl-sn-glycerol 3-phosphate (lysophosphatidic acid or LPA). Third, the enzyme 1-acyl-sn-glycerol-3-phosphate acyltransferase converts LPA into phosphatidic acid (PA or 1,2-diacyl-sn-glycerol 3-phosphate) by esterifying an acyl-group to the sn-2 position of the glycerol backbone. PA is then transferred to the inner mitochondrial membrane to continue cardiolipin synthesis. Fourth, magnesium-dependent phosphatidate cytidylyltransferase catalyzes the conversion of PA into CDP-diacylglycerol. Fifth, CDP-diacylglycerol--glycerol-3-phosphate 3-phosphatidyltransferase synthesizes phosphatidylglycerophosphate (PGP). Sixth, phosphatidylglycerophosphatase and protein-tyrosine phosphatase dephosphorylates PGP to form phosphatidylglycerol (PG). Last, cardiolipin synthase catalyzes the synthesis of cardiolipin by transferring a phosphatidyl group from a second CDP-diacylglycerol to PG. It requires a divalent metal cation cofactor.

## Reactions among these elements
1. Dihydroxyacetone phosphate + NADH => Glycerol 3-phosphate + NAD; catalyst: Glycerol-3-phosphate dehydrogenase [NAD(+)], cytoplasmic (GPD1)
2. Oleoyl-CoA + Glycerol 3-phosphate => Coenzyme A + LysoPA(18:1(9Z)/0:0); catalyst: Glycerol-3-phosphate acyltransferase (GPAM), glycerol-3-phosphate acyltransferase
3. LysoPA(18:1(9Z)/0:0) + Docosahexaenoyl-CoA => PA(18:1(9Z)/22:6(4Z,7Z,10Z,13Z,16Z,19Z)) + Coenzyme A; catalyst: 1-Acyl-sn-glycerol-3-phosphate acyltransferase epsilon (AGPAT5)
4. Cytidine triphosphate + PA(18:1(9Z)/22:6(4Z,7Z,10Z,13Z,16Z,19Z)) => Pyrophosphate + CDP-DG(18:1(9Z)/22:6(4Z,7Z,10Z,13Z,16Z,19Z)); catalyst: Phosphatidate cytidylyltransferase 2 (CDS2)
5. CDP-DG(18:1(9Z)/22:6(4Z,7Z,10Z,13Z,16Z,19Z)) + Glycerol 3-phosphate => PGP(18:1(9Z)/22:6(4Z,7Z,10Z,13Z,16Z,19Z)) + Cytidine monophosphate; catalyst: CDP-diacylglycerol--glycerol-3-phosphate 3-phosphatidyltransferase, mitochondrial (PGS1)

## Proteins
Glycerol-3-phosphate dehydrogenase [NAD(+)], cytoplasmic (GPD1, P21695); 1-Acyl-sn-glycerol-3-phosphate acyltransferase epsilon (AGPAT5, Q9NUQ2); Phosphatidate cytidylyltransferase 2 (CDS2, O95674); CDP-diacylglycerol--glycerol-3-phosphate 3-phosphatidyltransferase, mitochondrial (PGS1, Q32NB8); Phosphatidylglycerophosphatase and protein-tyrosine phosphatase 1 (PTPMT1, Q8WUK0); Cardiolipin synthase (CRLS1, Q9UJA2); Glycerol-3-phosphate acyltransferase

## Genes in the diagram
GPAM

## Metabolites
CDP-DG(18:1(9Z)/22:6(4Z,7Z,10Z,13Z,16Z,19Z)); CDP-DG(18:2(9Z,12Z)/16:1(9Z)); Coenzyme A; Cytidine monophosphate; Cytidine triphosphate; Dihydroxyacetone phosphate; Docosahexaenoyl-CoA; Glycerol 3-phosphate; Hydrogen Ion; LysoPA(18:1(9Z)/0:0); NAD; NADH; Oleoyl-CoA; PA(18:1(9Z)/22:6(4Z,7Z,10Z,13Z,16Z,19Z)); PG(16:0/16:0); PGP(18:1(9Z)/22:6(4Z,7Z,10Z,13Z,16Z,19Z)); Phosphate; Pyrophosphate; Water

## References
PMID 16678169, PMID 21173190, PMID 22409430, PMID 18238778, PMID 24549054, PMID 7772607, PMID 14702039, PMID 17974005